Valine, leucine and isoleucine degradation in Staphylococcus pettenkoferi
Subsystem of 170573.5 (emmamglass/ProbioticsAndWomensHealth), a genome-scale metabolic model of Staphylococcus pettenkoferi. It holds 13 reactions and 12 genes.
The model file names no subsystems; reactions are grouped by the subsystem or pathway that their identifiers have in BiGG, VMH, KEGG or MetaCyc, so a group may be only a fragment of its pathway.
Identifiers like spet:CEP67_04025 are KEGG genes, often of other species, which seem to stand in for this genome's matching genes.

1. (S)-Methylmalonate semialdehyde:NAD+ oxidoreductase, EC 1.2.1.3
   3-Oxo-2-methylpropanoate + H2O + NAD ⇌ Methylmalonate + NADH + 2 H+  (cytosol)
   Genes: spet:CEP67_04025 or spet:CEP67_11725 or sld:T261_0279 or spet:CEP67_04635

2. (S)-3-Hydroxyisobutyryl-CoA hydro-lyase, EC 4.2.1.17
   Methacrylyl-CoA + H2O ⇌ (S)-3-Hydroxyisobutyryl-CoA  (cytosol)
   Genes: dex:HWD60_13890

3. Enoyl-Coa Hydratase, 3-Hydroxyisovaleryl-Coa Forming, EC 4.2.1.17
   Dimethylacryloyl-CoA + H2O ⇌ 3-Hydroxyisovaleryl-CoA  (cytosol)
   Genes: dex:HWD60_13890

4. Unsaturated Acyl-Coa Hydratase, EC 4.2.1.17
   2-methyl-3-hydroxy-butyryl-CoA ⇌ Tiglyl-CoA + H2O  (cytosol)
   Genes: dex:HWD60_13890

5. 3-Hydroxy-2-methylpropanoate:NAD+ oxidoreductase, EC 1.1.1.31, 1.1.1.35
   (2R)-3-hydroxy-2-methylpropanoate + NAD ⇌ (2S)-2-methyl-3-oxopropanoate + NADH + H+  (cytosol)
   Genes: pbut:DTO10_23065 or agg:C1N71_08175

6. Valine Transaminase, EC 2.6.1.42, 2.6.1.6
   L-Valine + 2-Oxoglutarate ⇌ L-Glutamate + 3-Methyl-2-oxobutanoate  (cytosol)
   Genes: spet:CEP67_09765

7. Isoleucine Transaminase, EC 2.6.1.42
   L-Isoleucine + 2-Oxoglutarate ⇌ L-Glutamate + 3MOP  (cytosol)
   Genes: spet:CEP67_09765

8. BRANCHED-CHAINAMINOTRANSFERLEU-RXN, EC 2.6.1.42, 2.6.1.6, 2.6.1.67
   L-Leucine + 2-Oxoglutarate ⇌ L-Glutamate + 4MOP  (cytosol)
   Genes: spet:CEP67_09765

9. 3-methyl-2-oxobutanoate dehydrogenase, 4-Methyl-2-oxopentanoate transforming, EC 1.2.4.4
   4MOP + TPP + H+ ⇌ 3-Methyl-1-hydroxybutyl-TPP + CO2  (cytosol)
   Genes: spet:CEP67_02070 or sta:STHERM_c19760 or spet:CEP67_02065

10. 3-methyl-2-oxobutanoate dehydrogenase, 3-Methyl-2-oxopentanoate transforming, EC 1.2.4.4
   3MOP + TPP + H+ ⇌ 2-Methyl-1-hydroxybutyl-TPP + CO2  (cytosol)
   Genes: spet:CEP67_02070 or sta:STHERM_c19760 or spet:CEP67_02065

11. 3-methyl-2-oxobutanoate dehydrogenase, EC 1.2.4.4
   TPP + H+ + 3-Methyl-2-oxobutanoate ⇌ CO2 + 2-Methyl-1-hydroxypropyl-TPP  (cytosol)
   Genes: spet:CEP67_02070 or sta:STHERM_c19760 or spet:CEP67_02065

12. 3-methyl-2-oxobutanoate dehydrogenase, 2-Methyl-1-hydroxypropyl-ThPP transforming, EC 1.2.4.4
   2-Methyl-1-hydroxypropyl-TPP + Lipoamide ⇌ TPP + S-(2-Methylpropionyl)-dihydrolipoamide  (cytosol)
   Genes: spet:CEP67_02070 or sta:STHERM_c19760 or spet:CEP67_02065

13. Dihydrolipoyllysine-Residue (2-Methylpropanoyl)Transferase, Isobutyryl-Coa Forming, EC 2.3.1.168
   S-(2-Methylpropionyl)-dihydrolipoamide + CoA ⇌ Isobutyryl-CoA + Dihydrolipoamide  (cytosol)
   Genes: spet:CEP67_02060

Genes: spet:CEP67_02060, spet:CEP67_02070, sta:STHERM_c19760, spet:CEP67_02065, spet:CEP67_04025, spet:CEP67_11725, sld:T261_0279, spet:CEP67_04635, dex:HWD60_13890, pbut:DTO10_23065, agg:C1N71_08175, spet:CEP67_09765